Model Exported from COBRA Toolbox (hongzhonglu/yeast_GEM_multi_omics_analysis): Phenylalanine, tyrosine and tryptophan biosynthesis
Organism: Saccharomyces cerevisiae S288C
18 reactions and 13 genes.

1. 2-deoxy-D-arabino-heptulosonate 7-phosphate synthetase (r_0020)
   D-erythrose 4-phosphate + H2O + phosphoenolpyruvate -> 7-phospho-2-dehydro-3-deoxy-D-arabino-heptonic acid + phosphate  (cytoplasm)
   Genes: ARO3 [YDR035W] or ARO4 [YBR249C]

2. 3-deoxy-D-arabino-heptulosonate 7-phosphate synthetase (r_0042)
   D-erythrose 4-phosphate + H2O + phosphoenolpyruvate -> 7-phospho-2-dehydro-3-deoxy-D-arabino-heptonic acid + phosphate  (cytoplasm)
   Genes: ARO4 [YBR249C] or ARO3 [YDR035W]

3. 3-dehydroquinate synthase (r_0040)
   7-phospho-2-dehydro-3-deoxy-D-arabino-heptonic acid -> 3-dehydroquinate + phosphate  (cytoplasm)
   Genes: ARO1 [YDR127W]

4. 3-dehydroquinate dehydratase (r_0039)
   3-dehydroquinate -> 3-dehydroshikimate + H2O  (cytoplasm)
   Genes: ARO1 [YDR127W]

5. shikimate dehydrogenase (r_0996)
   3-dehydroshikimate + H+ + NADPH -> NADP(+) + shikimate  (cytoplasm)
   Genes: ARO1 [YDR127W]

6. prephenate dehydrogenase (NADP) (r_0939)
   NADP(+) + prephenate -> 3-(4-hydroxyphenyl)pyruvate + carbon dioxide + NADPH  (cytoplasm)
   Genes: TYR1 [YBR166C]

7. shikimate kinase (r_0997)
   ATP + shikimate -> 3-phosphoshikimic acid + ADP + H+  (cytoplasm)
   Genes: ARO1 [YDR127W]

8. 3-phosphoshikimate 1-carboxyvinyltransferase (r_0065)
   3-phosphoshikimic acid + phosphoenolpyruvate -> 5-O-(1-carboxyvinyl)-3-phosphoshikimic acid + phosphate  (cytoplasm)
   Genes: ARO1 [YDR127W]

9. chorismate synthase (r_0279)
   5-O-(1-carboxyvinyl)-3-phosphoshikimic acid -> chorismate + phosphate  (cytoplasm)
   Genes: ARO2 [YGL148W]

10. anthranilate synthase (r_0203)
   chorismate + L-glutamine -> anthranilate + H+ + L-glutamate + pyruvate  (cytoplasm)
   Genes: TRP2 [YER090W] and TRP3 [YKL211C]

11. anthranilate phosphoribosyltransferase (r_0202)
   anthranilate + PRPP -> diphosphate + N-(5-phospho-beta-D-ribosyl)anthranilate  (cytoplasm)
   Genes: TRP4 [YDR354W]

12. phosphoribosylanthranilate isomerase (r_0913)
   N-(5-phospho-beta-D-ribosyl)anthranilate -> 1-(2-carboxyphenylamino)-1-deoxy-D-ribulose 5-phosphate  (cytoplasm)
   Genes: TRP1 [YDR007W]

13. indole-3-glycerol-phosphate synthase (r_0566)
   1-(2-carboxyphenylamino)-1-deoxy-D-ribulose 5-phosphate + H+ -> 1-C-(indol-3-yl)glycerol 3-phosphate + carbon dioxide + H2O  (cytoplasm)
   Genes: TRP3 [YKL211C]

14. tryptophan synthase (indoleglycerol phosphate) (r_1055)
   1-C-(indol-3-yl)glycerol 3-phosphate + L-serine -> glyceraldehyde 3-phosphate + H2O + L-tryptophan  (cytoplasm)
   Genes: TRP5 [YGL026C]

15. tryptophan transaminase (r_1056)
   2-oxoglutarate + L-tryptophan -> indole-3-pyruvate + L-glutamate  (cytoplasm)
   Genes: ARO8 [YGL202W]

16. phenylalanine transaminase (r_0851)
   2-oxoglutarate + L-phenylalanine <-> keto-phenylpyruvate + L-glutamate  (cytoplasm)
   Genes: ARO8 [YGL202W]
   Note: MetaNetX ID curated (PR #220)

17. chorismate mutase (r_0278)
   chorismate -> prephenate  (cytoplasm)
   Genes: ARO7 [YPR060C]

18. prephenate dehydratase (r_0938)
   H+ + prephenate -> carbon dioxide + H2O + keto-phenylpyruvate  (cytoplasm)
   Genes: PHA2 [YNL316C]
   Note: MetaNetX ID curated (PR #220)